A KEGG organism pathway
Organism: Microbacterium sp. CGR1 (Prokaryotes > Bacteria > Actinomycetota > Microbacterium)
Derived from the reference map by orthology, which does not show that the pathway is active here.

Reaction sequence 1:
1) ADP => dADP. dADP + Thioredoxin disulfide + H2O <=> Thioredoxin + ADP (R02017, EC 1.17.4.1). Catalysed by ribonucleoside-diphosphate reductase alpha chain: AKG07_10360; ribonucleoside-diphosphate reductase beta chain: AKG07_10350.
2) dADP <=> dATP. ATP + dADP <=> ADP + dATP (R01137, EC 2.7.4.6). Catalysed by nucleoside-diphosphate kinase: AKG07_05650.
3) New starting compound: GDP => dGDP. dGDP + Thioredoxin disulfide + H2O <=> GDP + Thioredoxin (R02019, EC 1.17.4.1). Catalysed by ribonucleoside-diphosphate reductase alpha chain: AKG07_10360; ribonucleoside-diphosphate reductase beta chain: AKG07_10350.
4) dGDP <=> dGTP. ATP + dGDP <=> ADP + dGTP (R01857, EC 2.7.4.6). Catalysed by nucleoside-diphosphate kinase: AKG07_05650.
5) New starting compound: CDP => dCDP. dCDP + Thioredoxin disulfide + H2O <=> Thioredoxin + CDP (R02024, EC 1.17.4.1). Catalysed by ribonucleoside-diphosphate reductase alpha chain: AKG07_10360; ribonucleoside-diphosphate reductase beta chain: AKG07_10350.
6) dCDP <=> dCTP. ATP + dCDP <=> ADP + dCTP (R02326, EC 2.7.4.6). Catalysed by nucleoside-diphosphate kinase: AKG07_05650.
7) New starting compound: UDP <=> dUDP. dUDP + Thioredoxin disulfide + H2O <=> Thioredoxin + UDP (R02018, EC 1.17.4.1). Catalysed by ribonucleoside-diphosphate reductase alpha chain: AKG07_10360; ribonucleoside-diphosphate reductase beta chain: AKG07_10350.
8) dUDP <=> dUTP. ATP + dUDP <=> ADP + dUTP (R02331, EC 2.7.4.6). Catalysed by nucleoside-diphosphate kinase: AKG07_05650.

Reaction sequence 2:
1) UDP <=> dUDP. Reaction R02018 (AKG07_10360, AKG07_10350), as in step 7 of reaction sequence 1.
2) dUDP <=> dUTP. Reaction R02331 (AKG07_05650), as in step 8 of reaction sequence 1.
3) dUTP => dUMP. dUTP + H2O <=> dUMP + Diphosphate (R02100, EC 3.6.1.23). Catalysed by dUTP diphosphatase: AKG07_04400.
4) dUMP => dTMP. dUMP + 5,10-Methylenetetrahydrofolate <=> Dihydrofolate + dTMP (R02101, EC 2.1.1.45). Catalysed by thymidylate synthase: AKG07_02570.
5) dTMP => dTDP. ATP + dTMP <=> ADP + dTDP (R02094, EC 2.7.4.9). Catalysed by dTMP kinase: AKG07_08000.
6) dTDP <=> dTTP. ATP + dTDP <=> ADP + dTTP (R02093, EC 2.7.4.6). Catalysed by nucleoside-diphosphate kinase: AKG07_05650.

Reaction sequence 3:
1) IMP => Xanthosine 5'-phosphate. IMP + NAD+ + H2O <=> Xanthosine 5'-phosphate + NADH + H+ (R01130, EC 1.1.1.205). Catalysed by IMP dehydrogenase: AKG07_17005, AKG07_17055.
2) Xanthosine 5'-phosphate => GMP. ATP + Xanthosine 5'-phosphate + Ammonia <=> AMP + Diphosphate + GMP (R01230, EC 6.3.5.2). Catalysed by GMP synthase (glutamine-hydrolysing): AKG07_09115, guaA (AKG07_17135). Alternatively: ATP + Xanthosine 5'-phosphate + L-Glutamine + H2O <=> AMP + Diphosphate + GMP + L-Glutamate (R01231, EC 6.3.5.2). Catalysed by GMP synthase (glutamine-hydrolysing): AKG07_09115, guaA.
3) GMP <=> GDP. ATP + GMP <=> ADP + GDP (R00332, EC 2.7.4.8). Catalysed by guanylate kinase: AKG07_04005.
4) GDP <=> GTP. ATP + GDP <=> ADP + GTP (R00330, EC 2.7.4.6). Catalysed by nucleoside-diphosphate kinase: AKG07_05650.

Reaction sequence 4:
1) UMP <=> UDP. ATP + UMP <=> ADP + UDP (R00158, EC 2.7.4.22). Catalysed by uridylate kinase: pyrH (AKG07_03340).
2) UDP <=> UTP. ATP + UDP <=> ADP + UTP (R00156, EC 2.7.4.6). Catalysed by nucleoside-diphosphate kinase: AKG07_05650.
3) UTP => CTP. ATP + UTP + Ammonia <=> ADP + Orthophosphate + CTP (R00571, EC 6.3.4.2). Catalysed by CTP synthase: AKG07_06435. Alternatively: ATP + UTP + L-Glutamine + H2O <=> ADP + Orthophosphate + CTP + L-Glutamate (R00573, EC 6.3.4.2). Catalysed by CTP synthase: AKG07_06435.
4) CTP <=> CDP. ATP + CDP <=> ADP + CTP (R00570, EC 2.7.4.6). Catalysed by nucleoside-diphosphate kinase: AKG07_05650.

Reaction sequence 5:
1) IMP => N6-(1,2-Dicarboxyethyl)-AMP. GTP + IMP + L-Aspartate <=> GDP + Orthophosphate + N6-(1,2-Dicarboxyethyl)-AMP (R01135, EC 6.3.4.4). Catalysed by adenylosuccinate synthase: AKG07_13195.
2) N6-(1,2-Dicarboxyethyl)-AMP => AMP. N6-(1,2-Dicarboxyethyl)-AMP <=> Fumarate + AMP (R01083, EC 4.3.2.2). Catalysed by adenylosuccinate lyase: AKG07_12105.
3) AMP <=> ADP. ATP + AMP <=> 2 ADP (R00127, EC 2.7.4.3). Catalysed by adenylate kinase: AKG07_08505.
4) ADP <=> ATP. ATP + NDP <=> ADP + Nucleoside triphosphate (R00331, EC 2.7.4.6). Catalysed by nucleoside-diphosphate kinase: AKG07_05650.

Reaction sequence 6 (genes listed for only part of it):
1) AMP => IMP. Reaction R00181. No gene is listed for this step.
2) IMP => Inosine. IMP + H2O <=> Inosine + Orthophosphate (R01126, EC 3.1.3.5). Catalysed by 5'-nucleotidase: AKG07_17065; 5'-nucleotidase: AKG07_11235.
3) From the substrate of step 1: AMP => Adenosine. AMP + H2O <=> Adenosine + Orthophosphate (R00183, EC 3.1.3.5). Catalysed by 5'-nucleotidase: AKG07_17065; 5'-nucleotidase: AKG07_11235.
4) Adenosine => Inosine. Adenosine + H2O <=> Inosine + Ammonia (R01560, EC 3.5.4.4). Catalysed by adenosine deaminase: AKG07_06950.
5) Inosine <=> Hypoxanthine. Inosine + Orthophosphate <=> Hypoxanthine + alpha-D-Ribose 1-phosphate (R01863, EC 2.4.2.1). Catalysed by purine-nucleoside phosphorylase: AKG07_06880; purine-nucleoside phosphorylase: AKG07_14470.
6) Hypoxanthine => Xanthine. Reaction R01768 or R01769. No gene is listed for this step.
7) Xanthine => Urate. Reaction R02103 or R02107. No gene is listed for this step.

Reaction sequence 7 (genes listed for only part of it):
1) GMP => Guanosine. GMP + H2O <=> Guanosine + Orthophosphate (R01227, EC 3.1.3.5). Catalysed by 5'-nucleotidase: AKG07_17065; 5'-nucleotidase: AKG07_11235.
2) Guanosine <=> Guanine. Guanosine + Orthophosphate <=> Guanine + alpha-D-Ribose 1-phosphate (R02147, EC 2.4.2.1). Catalysed by purine-nucleoside phosphorylase: AKG07_06880; purine-nucleoside phosphorylase: AKG07_14470.
3) Guanine => Xanthine. Reaction R01676. No gene is listed for this step.
4) Xanthine => Urate. Reaction R02103 or R02107. No gene is listed for this step.

Further reactions:
* Adenine <=> AMP. AMP + Diphosphate <=> Adenine + 5-Phospho-alpha-D-ribose 1-diphosphate (R00190, EC 2.4.2.7). Catalysed by adenine phosphoribosyltransferase: AKG07_14875.
* Hypoxanthine => IMP. IMP + Diphosphate <=> Hypoxanthine + 5-Phospho-alpha-D-ribose 1-diphosphate (R01132, EC 2.4.2.8). Catalysed by hypoxanthine phosphoribosyltransferase: AKG07_15635.
* GMP => IMP. IMP + Ammonia + NADP+ <=> GMP + NADPH + H+ (R01134, EC 1.7.1.7). Catalysed by GMP reductase: AKG07_01720.
* dGTP => Deoxyguanosine. dGTP + H2O <=> Deoxyguanosine + Triphosphate (R01856, EC 3.1.5.1). Catalysed by dGTPase: AKG07_05355.
* dGMP => Deoxyguanosine. dGMP + H2O <=> Deoxyguanosine + Orthophosphate (R01968, EC 3.1.3.5). Catalysed by 5'-nucleotidase: AKG07_17065; 5'-nucleotidase: AKG07_11235.
* Deoxyguanosine <=> Guanine. Deoxyguanosine + Orthophosphate <=> Guanine + 2-Deoxy-D-ribose 1-phosphate (R01969, EC 2.4.2.1). Catalysed by purine-nucleoside phosphorylase: AKG07_06880; purine-nucleoside phosphorylase: AKG07_14470.
* Guanine => GMP. GMP + Diphosphate <=> Guanine + 5-Phospho-alpha-D-ribose 1-diphosphate (R01229, EC 2.4.2.8). Catalysed by hypoxanthine phosphoribosyltransferase: AKG07_15635.
* dGMP <=> dGDP. ATP + dGMP <=> ADP + dGDP (R02090, EC 2.7.4.8). Catalysed by guanylate kinase: AKG07_04005.
* Uracil => UMP. UMP + Diphosphate <=> Uracil + 5-Phospho-alpha-D-ribose 1-diphosphate (R00966, EC 2.4.2.9). Catalysed by uracil phosphoribosyltransferase: AKG07_16350; pyrimidine operon attenuation protein / uracil phosphoribosyltransferase: AKG07_04040.
* UMP => Uridine. UMP + H2O <=> Uridine + Orthophosphate (R00963, EC 3.1.3.5). Catalysed by 5'-nucleotidase: AKG07_17065; 5'-nucleotidase: AKG07_11235.
* CMP => Cytidine. CMP + H2O <=> Cytidine + Orthophosphate (R00511, EC 3.1.3.5). Catalysed by 5'-nucleotidase: AKG07_17065; 5'-nucleotidase: AKG07_11235.
* CMP <=> CDP. ATP + CMP <=> ADP + CDP (R00512, EC 2.7.4.25). Catalysed by CMP/dCMP kinase: AKG07_06395.
* Cytidine => Uridine. Cytidine + H2O <=> Uridine + Ammonia (R01878, EC 3.5.4.5). Catalysed by cytidine deaminase: AKG07_06960.
* dUMP => dUDP. ATP + dUMP <=> ADP + dUDP (R02098, EC 2.7.4.9). Catalysed by dTMP kinase: AKG07_08000.
* dUMP => Deoxyuridine. dUMP + H2O <=> Deoxyuridine + Orthophosphate (R02102, EC 3.1.3.5). Catalysed by 5'-nucleotidase: AKG07_17065; 5'-nucleotidase: AKG07_11235.
* Deoxyuridine => dUMP. ATP + Deoxyuridine <=> ADP + dUMP (R02099, EC 2.7.1.21). Catalysed by thymidine kinase: AKG07_08085.
* dCMP => Deoxycytidine. dCMP + H2O <=> Deoxycytidine + Orthophosphate (R01664, EC 3.1.3.5). Catalysed by 5'-nucleotidase: AKG07_17065; 5'-nucleotidase: AKG07_11235.
* dCMP <=> dCDP. ATP + dCMP <=> ADP + dCDP (R01665, EC 2.7.4.25). Catalysed by CMP/dCMP kinase: AKG07_06395.
* Deoxycytidine => Deoxyuridine. Deoxycytidine + H2O <=> Deoxyuridine + Ammonia (R02485, EC 3.5.4.5). Catalysed by cytidine deaminase: AKG07_06960.
* dCTP => dUTP. dCTP + H2O <=> dUTP + Ammonia (R02325, EC 3.5.4.13). Catalysed by dCTP deaminase: AKG07_11625.
* dTMP => Thymidine. dTMP + H2O <=> Thymidine + Orthophosphate (R01569, EC 3.1.3.5). Catalysed by 5'-nucleotidase: AKG07_17065; 5'-nucleotidase: AKG07_11235.
* Thymidine => dTMP. ATP + Thymidine <=> ADP + dTMP (R01567, EC 2.7.1.21). Catalysed by thymidine kinase: AKG07_08085.
* Thymidine <=> Thymine. Thymidine + Orthophosphate <=> Thymine + 2-Deoxy-D-ribose 1-phosphate (R01570, EC 2.4.2.4). Catalysed by thymidine phosphorylase: AKG07_06955.
* dTTP => dTMP. dTTP + H2O <=> dTMP + Diphosphate (R11323, EC 3.6.1.-). Catalysed by nucleoside triphosphate pyrophosphatase: AKG07_06865.
* Adenosine <=> Adenine. Adenosine + Orthophosphate <=> Adenine + alpha-D-Ribose 1-phosphate (R01561, EC 2.4.2.1). Catalysed by purine-nucleoside phosphorylase: AKG07_06880; purine-nucleoside phosphorylase: AKG07_14470.
* Xanthine => Xanthosine 5'-phosphate. Xanthosine 5'-phosphate + Diphosphate <=> Xanthine + 5-Phospho-alpha-D-ribose 1-diphosphate (R02142, EC 2.4.2.8). Catalysed by hypoxanthine phosphoribosyltransferase: AKG07_15635.
* Xanthosine 5'-phosphate => Xanthosine. Xanthosine 5'-phosphate + H2O <=> Xanthosine + Orthophosphate (R02719, EC 3.1.3.5). Catalysed by 5'-nucleotidase: AKG07_17065; 5'-nucleotidase: AKG07_11235.
* Xanthosine <=> Xanthine. Xanthosine + Orthophosphate <=> Xanthine + alpha-D-Ribose 1-phosphate (R02297, EC 2.4.2.1). Catalysed by purine-nucleoside phosphorylase: AKG07_06880; purine-nucleoside phosphorylase: AKG07_14470.
* UTP => UMP. UTP + H2O <=> UMP + Diphosphate (R00662, EC 3.6.1.-). Catalysed by nucleoside triphosphate pyrophosphatase: AKG07_06865.
* CTP => CMP. CTP + H2O <=> CMP + Diphosphate (R00515, EC 3.6.1.-). Catalysed by nucleoside triphosphate pyrophosphatase: AKG07_06865.
* XTP => Xanthosine 5'-phosphate. XTP + H2O <=> Xanthosine 5'-phosphate + Diphosphate (R02720, EC 3.6.1.66). Catalysed by XTP/dITP diphosphohydrolase: AKG07_06785.
* dIDP <=> dITP. ATP + dIDP <=> ADP + dITP (R03530, EC 2.7.4.6). Catalysed by nucleoside-diphosphate kinase: AKG07_05650.
* dITP => 2'-Deoxyinosine 5'-phosphate. dITP + H2O <=> 2'-Deoxyinosine 5'-phosphate + Diphosphate (R03531, EC 3.6.1.66). Catalysed by XTP/dITP diphosphohydrolase: AKG07_06785.
* 2'-Deoxyinosine 5'-phosphate => Deoxyinosine. 2'-Deoxyinosine 5'-phosphate + H2O <=> Deoxyinosine + Orthophosphate (R12958, EC 3.1.3.5). Catalysed by 5'-nucleotidase: AKG07_17065; 5'-nucleotidase: AKG07_11235.
* Deoxyinosine <=> Hypoxanthine. Deoxyinosine + Orthophosphate <=> Hypoxanthine + 2-Deoxy-D-ribose 1-phosphate (R02748, EC 2.4.2.1). Catalysed by purine-nucleoside phosphorylase: AKG07_06880; purine-nucleoside phosphorylase: AKG07_14470.
* IDP <=> ITP. ATP + IDP <=> ADP + ITP (R00722, EC 2.7.4.6). Catalysed by nucleoside-diphosphate kinase: AKG07_05650.
* dAMP <=> dADP. ATP + dAMP <=> ADP + dADP (R01547, EC 2.7.4.3). Catalysed by adenylate kinase: AKG07_08505.
* dAMP => Deoxyadenosine. dAMP + H2O <=> Deoxyadenosine + Orthophosphate (R02088, EC 3.1.3.5). Catalysed by 5'-nucleotidase: AKG07_17065; 5'-nucleotidase: AKG07_11235.
* Deoxyadenosine => Deoxyinosine. Deoxyadenosine + H2O <=> Deoxyinosine + Ammonia (R02556, EC 3.5.4.4). Catalysed by adenosine deaminase: AKG07_06950.
* Deoxyadenosine <=> Adenine. Deoxyadenosine + Orthophosphate <=> Adenine + 2-Deoxy-D-ribose 1-phosphate (R02557, EC 2.4.2.1). Catalysed by purine-nucleoside phosphorylase: AKG07_06880; purine-nucleoside phosphorylase: AKG07_14470.

This pathway is Nucleotide metabolism - Microbacterium sp. CGR1.
KEGG pathway mim01232
Class: Pathway map

Modules complete in this genome:
* Adenine ribonucleotide biosynthesis, IMP => ADP,ATP (M00049)
* Guanine ribonucleotide biosynthesis, IMP => GDP,GTP (M00050)
* Pyrimidine ribonucleotide biosynthesis, UMP => UDP/UTP,CDP/CTP (M00052)
* Deoxyribonucleotide biosynthesis, ADP/GDP/CDP/UDP => dATP/dGTP/dCTP/dUTP (M00053)
* Pyrimidine deoxyribonucleotide biosynthesis, UDP => dTTP (M00938)
